Lactobacillus reuteri strain M27U15 (Tjmoutinho/Lactobacillus): Peptidoglycan biosynthesis
Organism: Limosilactobacillus reuteri
7 reactions and 4 genes.
The model file names no subsystems; reactions are grouped by the subsystem or pathway that their identifiers have in BiGG, VMH, KEGG or MetaCyc, so a group may be only a fragment of its pathway.

1. UDP-N-acetylmuramoyl-L-alanyl-D-glutamate:L-lysine gamma-ligase (ADP-forming), EC 6.3.2.7
   ATP + L-Lysine + UDP-N-acetylmuramoyl-L-alanyl-D-glutamate <=> ADP + Phosphate + H+ + UDP-N-acetylmuramoyl-L-alanyl-D-glutamyl-L-lysine  (cytosol)
   Genes: 1598_._308_._peg_._1597

2. Undecaprenyl-diphosphate phosphohydrolase, EC 3.6.1.27
   H2O + Bactoprenyl diphosphate => Phosphate + 2 H+ + Undecaprenylphosphate  (cytosol)

3. UDPMurAc(oyl-L-Ala-D-gamma-Glu-L-Lys-D-Ala-D-Ala):undecaprenyl-phosphate phospho-N-acetylmuramoyl-pentapeptide-transferase, EC 2.7.8.13
   Undecaprenylphosphate + UDPMurAc(oyl-L-Ala-D-gamma-Glu-L-Lys-D-Ala-D-Ala) <=> UMP + MurAc(oyl-L-Ala-D-gamma-Glu-L-Lys-D-Ala-D-Ala)-diphospho- undecaprenol  (cytosol)
   Genes: 1598_._308_._peg_._177

4. UDP-N-acetylmuramoyl-L-alanyl-gamma-D-glutamyl-meso-2,6-diaminopimeloyl-D-alanyl-D-alanine:undecaprenyl-phosphate phospho-N-acetylmuramoyl-pentapeptide-transferase, EC 2.7.8.13
   Undecaprenylphosphate + UDP-N-acetylmuramoyl-L-alanyl-D-glutamyl-6-carboxy-L-lysyl-D-alanyl- D-alanine <=> UMP + Undecaprenyl-diphospho-N-acetylmuramoyl-L-alanyl-D-glutamyl-meso-2-6-diaminopimeloyl-D-alanyl-D-alanine  (cytosol)
   Genes: 1598_._308_._peg_._177

5. UDP-N-acetyl-D-glucosamine:undecaprenyl-diphospho-N-acetylmuramoyl-L-alanyl-gamma-D-glutamyl-meso-2,6-diaminopimeloyl-D-alanyl-D-alanine 4-beta-N-acetylglucosaminlytransferase, EC 2.4.1.227
   UDP-N-acetylglucosamine + Undecaprenyl-diphospho-N-acetylmuramoyl-L-alanyl-D-glutamyl-meso-2-6-diaminopimeloyl-D-alanyl-D-alanine <=> UDP + Undecaprenyl-diphospho-N-acetylmuramoyl--N-acetylglucosamine-L-ala-D-glu-meso-2-6-diaminopimeloyl-D-ala-D-ala  (cytosol)
   Genes: 1598_._308_._peg_._175

6. UDP-N-acetyl-D-glucosamine:N-acetyl-alpha-D-muramyl(oyl-L-Ala-gamma-D-Glu-L-Lys-D-Ala-D-Ala)-diphosphoundecaprenol 4-beta-N-acetylglucosaminlytransferase, EC 2.4.1.227
   UDP-N-acetylglucosamine + MurAc(oyl-L-Ala-D-gamma-Glu-L-Lys-D-Ala-D-Ala)-diphospho- undecaprenol <=> UDP + Undecaprenyl-diphospho-N-acetylmuramoyl-(N-acetylglucosamine)-L-alanyl-gamma-D-glutamyl-L-lysyl-D-alanyl-D-alanine  (cytosol)
   Genes: 1598_._308_._peg_._175

7. Undecaprenyl-diphospho-N-acetylmuramoyl-(N-acetylglucosamine)-L-alanyl-gamma-D-glutamyl-L-lysyl-D-alanyl-D-alanine:ammonia ligase (ADP-forming), EC 6.3.5.-
   ATP + NH3 + Undecaprenyl-diphospho-N-acetylmuramoyl-(N-acetylglucosamine)-L-alanyl-gamma-D-glutamyl-L-lysyl-D-alanyl-D-alanine => ADP + Phosphate + H+ + Undecaprenyl-diphospho-N-acetylmuramoyl-(N-acetylglucosamine)-L-alanyl-D-isoglutaminyl-L-lysyl-D-alanyl-D-alanine  (cytosol)
   Genes: 1598_._308_._peg_._1936